P1_F2 (Mvgnu/glyclact): Sulfur metabolism
Organism: an organism or community that the file does not name
3 reactions and 2 genes.
The model file names no subsystems; reactions are grouped by the subsystem or pathway that their identifiers have in BiGG, VMH, KEGG or MetaCyc, so a group may be only a fragment of its pathway.

- Aminoacetaldehyde + H2O + NAD+ <=> Glycine + 2 H+ + NADH in the cytosol. Aminoacetaldehyde oxidation, encoded by HKFHAEKI_01625.
- Adenosine 5'-phosphosulfate + Reduced thioredoxin => AMP + 2 H+ + Sulfite + Oxidized thioredoxin in the cytosol. Adenosine 5'-phosphosulfate reductase; (EC 1.8.4.10), encoded by HKFHAEKI_02617.
- Oxidized glutathione + Hydrogen sulfide + Sulfite => 2 Reduced glutathione + Thiosulfate in the cytosol. Thiosulfate Reductase (EC 2.8.1.3), no gene assigned.

Genes: HKFHAEKI_01625, HKFHAEKI_02617